Path2Models BMID000000140266: Reactions with no subsystem (part 1 of 4)
Organism: Caldicellulosiruptor saccharolyticus (strain ATCC 43494 / DSM 8903)
498 reactions and 327 genes.

- C15814 <-> C15815 in the intracellular. R07462 (EC 2.7.7.73), encoded by Csac_0253. KEGG R07462.
- 2-iminoacetate + C15815 + L-tyrosine zwitterion <-> 4-methyl-5-(2-phosphonatooxyethyl)thiazole(2-) in the intracellular. R07465, encoded by Csac_0251. KEGG R07465.
- 4-methyl-5-(2-phosphonatooxyethyl)thiazole(2-) <-> C15815 + 1-deoxy-D-xylulose 5-phosphate(2-) + L-tyrosine zwitterion in the intracellular. R07464, encoded by Csac_0251 or Csac_0252 or Csac_2424. KEGG R07464.
- 2-iminoacetate + 1-deoxy-D-xylulose 5-phosphate(2-) + a thiocarboxy-adenylated-[ThiS-Protein] <-> a ThiS sulfur-carrier protein + 2 H2O + (R,Z)- 2-(2-carboxy-4-methylthiazol-5(2H)-ylidene)ethyl phosphate in the intracellular. MNXR24802_i (EC 2.8.1.10), encoded by MetaCyc_GJ17_256_MONOMER.
- diphosphate(3-) + a carboxy-adenylated-[ThiS sulfur-carrier protein] <-> a ThiS sulfur-carrier protein + ATP in the intracellular. MNXR24017_i (EC 2.7.7.73), no gene assigned.
- 2 H(+) + 2-Methyl-4-amino-5-hydroxymethylpyrimidine diphosphate + (R,Z)- 2-(2-carboxy-4-methylthiazol-5(2H)-ylidene)ethyl phosphate <-> diphosphate(3-) + CO(2) + thiamine(1+) monophosphate(2-) in the intracellular. MNXR62641_i (EC 2.5.1.3), encoded by MetaCyc_GJ17_259_MONOMER.
- H(+) + 3-methyl-2-oxobutanoate + Enzyme N6-(lipoyl)lysine <-> CO(2) + [Dihydrolipoyllysine-residue (2-methylpropanoyl)transferase] S-(2-methylpropanoyl)dihydrolipoyllysine in the intracellular. 3-methyl-2-oxobutanoate:[dihydrolipoyllysine-residue (2-methylpropanoyl)transferase] lipoyllysine 2-oxidoreductase (decarboxylating, acceptor-2-methylpropanoylating) (EC 1.2.4.4), encoded by Csac_0874. KEGG R01701.
- H(+) + (S)-3-methyl-2-oxovalerate + Enzyme N6-(lipoyl)lysine <-> CO(2) + [Dihydrolipoyllysine-residue (2-methylpropanoyl)transferase] S-(2-methylbutanoyl)dihydrolipoyllysine in the intracellular. (S)-3-Methyl-2-oxopentanoate:[dihydrolipoyllysine-residue (2-methylpropanoyl)transferase] lipoyllysine 2-oxidoreductase (decarboxylating, acceptor-2-methylpropanoylating) (EC 1.2.4.4), encoded by Csac_0874. KEGG R04225.
- H(+) + 4-methyl-2-oxopentanoate + Enzyme N6-(lipoyl)lysine <-> CO(2) + [Dihydrolipoyllysine-residue (2-methylpropanoyl)transferase] S-(3-methylbutanoyl)dihydrolipoyllysine in the intracellular. 4-methyl-2-oxopentanoate:[dihydrolipoyllysine-residue (2-methylpropanoyl)transferase] lipoyllysine 2-oxidoreductase (decarboxylating, acceptor-2-methylpropanoylating) (EC 1.2.4.4), encoded by Csac_0874. KEGG R01702.
- CoA + pyruvate + NAD(+) <-> NADH(2-) + CO(2) + acetyl-CoA(4-) in the intracellular. pyruvate:NAD+ 2-oxidoreductase (CoA-acetylating) (EC 1.2.1.-, 1.2.1.51, 1.2.4.1, 1.8.1.4, 2.3.1.12), encoded by Csac_0872 or Csac_0873 or Csac_1458 or Csac_1459 or Csac_1460 or Csac_1461 or Csac_2248 or Csac_2249 or MetaCyc_GJ17_895_MONOMER. KEGG R00209.
- 5,6,7,8-tetrahydrosarcinapterin + acetyl-CoA(4-) <-> 5-methyltetrahydrosarcinapterin(4-) + CoA + carbon monoxide(1+) in the intracellular. Tetrahydrosarcinapterin + Acetyl-CoA <=> 5-Methyl-H4SPT + CoA + CO (EC 2.3.1.-), encoded by Csac_0400 or Csac_0401. KEGG R10219.
- a biotinylated [BCCP dimer] + malonyl-CoA <-> a carboxylated-biotinylated [BCCP dimer] + acetyl-CoA(4-) in the intracellular. MNXR63875_i (EC 6.4.1.2), no gene assigned.
- H(+) + a carboxylated-biotinylated [BCCP dimer] + ADP + phosphate <-> ATP + bicarbonate + a biotinylated [BCCP dimer] in the intracellular. MNXR20175_i (EC 6.3.4.14), no gene assigned.
- 2 H(+) + carbamoyl phosphate(2-) + 2 ADP + phosphate <-> NH4(+) + 2 ATP + bicarbonate in the intracellular. R07641 (EC 6.3.4.16, 6.3.5.5), encoded by MetaCyc_GJ17_1975_MONOMER or MetaCyc_GJ17_2276_MONOMER or MetaCyc_GJ17_2277_MONOMER. KEGG R07641.
- oxaloacetate + phosphate <-> bicarbonate + phosphoenolpyruvate in the intracellular. MNXR6776_i (EC 4.1.1.31), no gene assigned.
- pyruvate + 3'-phospho-L-histidine <-> a [protein]-L-histidine + phosphoenolpyruvate in the intracellular. MNXR61613_i (EC 2.7.3.9), encoded by MetaCyc_GJ17_2493_MONOMER.
- H(+) + a protein N-phospho-L-histidine + ADP <-> ATP + a [protein]-L-histidine in the intracellular. MNXR19579_i (EC 2.7.13.3), encoded by MetaCyc_GJ17_1900_MONOMER or MetaCyc_GJ17_2074_MONOMER or MetaCyc_GJ17_2612_MONOMER.
- CO(2) + phosphoenolpyruvate + IDP <-> ITP(3-) + oxaloacetate in the intracellular. MNXR62608_i (EC 4.1.1.32), encoded by MetaCyc_GJ17_279_MONOMER.
- H2O + monocarboxylic acid amide <-> H(+) + NH4(+) + fatty acid anion in the intracellular. Monocarboxylic acid amide amidohydrolase (EC 3.5.1.4), encoded by MetaCyc_GJ17_936_MONOMER. KEGG R03909.
- H2O + 1,2-diacyl-sn-glycerol <-> H(+) + 2-acylglycerol + fatty acid anion in the intracellular. 1,2-Diacyl-sn-glycerol acylhydrolase (EC 3.1.1.-, 3.1.1.3), no gene assigned. KEGG R02688.
- 2-acylglycerol <-> a monoacylglycerol in the intracellular. MNXR63184_i, no gene assigned.
- 3 H(+) + 2 reduced ferredoxin + fatty acid anion <-> 2 oxidized ferredoxin + H2O + aldehyde in the intracellular. aldehyde:ferredoxin oxidoreductase (EC 1.2.7.5), encoded by MetaCyc_GJ17_996_MONOMER. KEGG R07158.
- 2 H(+) + reduced ferredoxin <-> oxidized ferredoxin + H2 in the intracellular. hydrogen:ferredoxin oxidoreductase (EC 1.12.7.2, 1.12.99.-), encoded by MetaCyc_GJ17_1903_MONOMER. KEGG R00019.
- 3 H(+) + NH4(+) + 2 reduced ferredoxin + 2-oxoglutarate <-> 2 oxidized ferredoxin + H2O + L-glutamate in the intracellular. L-glutamate:ferredoxin oxidoreductase (deaminating) (EC 1.4.7.1), encoded by MetaCyc_GJ17_1411_MONOMER. KEGG R10086.
- CO(2) + reduced ferredoxin + indol-3-ylacetyl-CoA(4-) <-> CoA + oxidized ferredoxin + 3-(indol-3-yl)pyruvate in the intracellular. 3-(indol-3-yl)pyruvate:ferredoxin oxidoreductase (decarboxylating,CoA-indole-acetylating) (EC 1.2.7.8), encoded by MetaCyc_GJ17_2093_MONOMER. KEGG R07161.
- ATP + an N10-formyl-tetrahydrofolate + L-glutamate <-> ADP + an N10-formyl-tetrahydrofolate + phosphate in the intracellular. MNXR37110_i (EC 6.3.2.17), no gene assigned.
- ADP + an N10-formyl-tetrahydrofolate + phosphate <-> a tetrahydrofolate-glutamate + ATP + formate in the intracellular. MNXR22734_i (EC 6.3.4.3), encoded by MetaCyc_GJ17_1253_MONOMER.
- H2O + GTP <-> H(+) + diphosphate(3-) + 7,8-dihydro-D-neopterin 2',3'-cyclic phosphate(1-) + formate in the intracellular. MNXR20824_i (EC 3.5.4.n2), encoded by MetaCyc_GJ17_216_MONOMER.
- H2O + GTP <-> H(+) + formate + 7,8-dihydroneopterin 3'-triphosphate(4-) in the intracellular. GTP 7,8-8,9-dihydrolase (EC 3.5.4.16), encoded by MetaCyc_GJ17_216_MONOMER. KEGG R00424.
- 3 H(+) + 5'-deoxyadenosine + formate + L-methionine zwitterion + 4-amino-2-methyl-5-phosphonatomethylpyrimidine(2-) + carbon monoxide <-> S-adenosyl-L-methionine + 5-amino-1-(5-phosphonato-D-ribosyl)imidazol-3-ium in the intracellular. MNXR57577_i (EC 4.1.99.17), encoded by MetaCyc_GJ17_260_MONOMER.
- S-adenosyl-L-homocysteine + a methylated ribosomal protein L11 <-> S-adenosyl-L-methionine + a non-methylated ribosomal protein L11 in the intracellular. MNXR24277_i, encoded by MetaCyc_GJ17_1793_MONOMER.
- 2 H(+) + an epoxyqueuosine34 in tRNA + adenine + L-methionine zwitterion <-> a 7-aminomethyl-7-deazaguanosine34 in tRNA + S-adenosyl-L-methionine in the intracellular. MNXR24120_i (EC 2.4.99.17), encoded by MetaCyc_GJ17_154_MONOMER.
- 7-ammoniomethyl-7-deazaguanine + a guanine34 in tRNA <-> a 7-aminomethyl-7-deazaguanosine34 in tRNA + guanine in the intracellular. MNXR63854_i (EC 2.4.2.29), encoded by MetaCyc_GJ17_262_MONOMER.
- H2O + guanosine <-> aldehydo-D-ribose + guanine in the intracellular. MNXR24172_i (EC 3.2.2.1), no gene assigned.
- H2O + uridine <-> uracil + aldehydo-D-ribose in the intracellular. MNXR6175_i (EC 3.2.2.3), no gene assigned.
- H2O + cytidine <-> aldehydo-D-ribose + cytosine in the intracellular. MNXR5507_i (EC 3.2.2.-), no gene assigned.
- H2O + adenosine <-> adenine + aldehydo-D-ribose in the intracellular. MNXR20082_i (EC 3.2.2.7), no gene assigned.
- beta-D-ribose <-> aldehydo-D-ribose in the intracellular. MNXR24255_i, no gene assigned.
- H(+) + queuine + a guanine34 in tRNA <-> guanine + queuosine at position 34 of a tRNA in the intracellular. MNXR62085_i (EC 2.4.2.29), encoded by MetaCyc_GJ17_262_MONOMER.
- an epoxyqueuosine34 in tRNA <-> queuosine at position 34 of a tRNA in the intracellular. MNXR49556_i, no gene assigned.
- H(+) + DNA-6-Methyl-Amino-Purines + S-adenosyl-L-homocysteine <-> DNA-Adenines + S-adenosyl-L-methionine in the intracellular. R02961 (EC 2.1.1.72), encoded by MetaCyc_GJ17_649_MONOMER. KEGG R02961.
- 2 H(+) + 2-iminoacetate + 5'-deoxyadenosine + L-methionine zwitterion + 4-methylphenol + an oxidized electron acceptor <-> S-adenosyl-L-methionine + AH2 + L-tyrosine zwitterion in the intracellular. MNXR57578_i (EC 4.1.99.19), encoded by MetaCyc_GJ17_257_MONOMER.
- H(+) + NADH(2-) + an oxidized electron acceptor <-> AH2 + NAD(+) in the intracellular. NADH:acceptor oxidoreductase (EC 1.6.99.3, 1.6.99.5), encoded by MetaCyc_GJ17_635_MONOMER or MetaCyc_GJ17_1571_MONOMER or MetaCyc_GJ17_1902_MONOMER. KEGG R00281.
- 2 H(+) + AMP + HSO(3)(-) + an oxidized electron acceptor <-> AH2 + adenosine 5'-phosphosulfate in the intracellular. AMP,sulfite:acceptor oxidoreductase (adenosine-5'-phosphosulfate-forming) (EC 1.8.99.2), encoded by MetaCyc_GJ17_1678_MONOMER. KEGG R00860.
- H2O + carbon monoxide + an oxidized electron acceptor <-> CO(2) + AH2 in the intracellular. MNXR58298_i (EC 1.2.99.2), encoded by MetaCyc_GJ17_407_MONOMER.
- H(+) + NADPH + an oxidized electron acceptor <-> AH2 + NADP(+) in the intracellular. NADPH:acceptor oxidoreductase (EC 1.6.99.1, 1.6.99.6), encoded by MetaCyc_GJ17_1536_MONOMER. KEGG R00282.
- pyruvate + AH2 <-> (S)-lactate + an oxidized electron acceptor in the intracellular. MNXR62000_i, encoded by MetaCyc_GJ17_1055_MONOMER.
- AH2 <-> an oxidized electron acceptor + H2 in the intracellular. hydrogen:(acceptor) oxidoreductase (EC 1.12.1.2, 1.12.2.1, 1.12.99.6), no gene assigned. KEGG R07182.
- 2 H(+) + ascorbate + an oxidized electron acceptor <-> AH2 + Ascorbate radical in the intracellular. MNXR62255_i, no gene assigned.
- H(+) + 2-acetyllactate + an oxidized electron acceptor <-> CO(2) + butane-2,3-dione + AH2 in the intracellular. MNXR63289_i, no gene assigned.
- CoA + 2-oxoglutarate + NAD(+) <-> NADH(2-) + CO(2) + succinyl-CoA(5-) in the intracellular. 2-Oxoglutarate dehydrogenase complex (EC 1.2.1.52, 1.2.4.2, 1.8.1.4, 2.3.1.61), encoded by Csac_0873 or Csac_1548 or Csac_1549 or Csac_1550 or Csac_1551. KEGG R08549.
- 2 H(+) + 2-oxoglutarate + Enzyme N6-(lipoyl)lysine <-> CO(2) + [Dihydrolipoyllysine-residue succinyltransferase] S-succinyldihydrolipoyllysine in the intracellular. 2-oxoglutarate:[dihydrolipoyllysine-residue succinyltransferase]-lipoyllysine 2-oxidoreductase (decarboxylating, acceptor-succinylating) (EC 1.2.4.2), encoded by Csac_0873 or Csac_1548 or Csac_1549 or Csac_1550 or Csac_1551. KEGG R01700.
- NAD(+) + (2R,3S)-3-isopropylmalate(2-) <-> NADH(2-) + CO(2) + 4-methyl-2-oxopentanoate in the intracellular. RXN-13158.c (EC 1.1.1.85), encoded by Csac_1333 or MetaCyc_GJ17_1366_MONOMER. KEGG R10052.
- D-threo-isocitrate(3-) + NAD(+) <-> NADH(2-) + CO(2) + 2-oxoglutarate in the intracellular. MNXR3068_i (EC 1.1.1.286, 1.1.1.41), encoded by MetaCyc_GJ17_768_MONOMER.
- H(+) + NADH(2-) + 2-oxoglutarate <-> (R)-2-hydroxyglutarate + NAD(+) in the intracellular. MNXR583_i (EC 1.1.1.-), no gene assigned.
- 3 H(+) + acetate + 2-Hydroxyglutaryl-CoA <-> 4 H(+) + acetyl-CoA(4-) + (R)-2-hydroxyglutarate in the intracellular. MNXR58194_i (EC 2.8.3.12), no gene assigned.
- CoA + acetoacetyl-CoA <-> 2 acetyl-CoA(4-) in the intracellular. MNXR61851_i (EC 2.3.1.9), no gene assigned.
- acetoacetate + L-3-aminobutanoyl-CoA(3-) <-> acetyl-CoA(4-) + (5S)-5-amino-3-oxohexanoic acid zwitterion in the intracellular. MNXR20687_i, no gene assigned.
- CoA + a [pyruvate dehydrogenase E2 protein] N6-S-acetyldihydrolipoyl-L-lysine <-> a [pyruvate dehydrogenase E2 protein] N6-dihydrolipoyl-L-lysine + acetyl-CoA(4-) in the intracellular. MNXR24111_i (EC 2.3.1.12), no gene assigned.
- H(+) + NADH(2-) + a [pyruvate dehydrogenase E2 protein] N6-lipoyl-L-lysine <-> a [pyruvate dehydrogenase E2 protein] N6-dihydrolipoyl-L-lysine + NAD(+) in the intracellular. MNXR24110_i (EC 1.8.1.4), no gene assigned.
- 3 H(+) + 2 NADH(2-) + L-histidine zwitterion <-> L-histidinol(1+) + H2O + 2 NAD(+) in the intracellular. L-Histidinol:NAD+ oxidoreductase (EC 1.1.1.23), encoded by Csac_2025 or MetaCyc_GJ17_2066_MONOMER. KEGG R01158.
- 5 H(+) + NADH(2-) + L-glutamine residue <-> 4 H(+) + an ubiquinol + NAD(+) in the intracellular. MNXR62045_i (EC 1.6.5.3), encoded by MetaCyc_GJ17_634_MONOMER or MetaCyc_GJ17_1573_MONOMER or MetaCyc_GJ17_1574_MONOMER or MetaCyc_GJ17_1899_MONOMER.
- nitrite + H2O + L-glutamine residue <-> an ubiquinol + nitrate in the intracellular. MNXR63940_i (EC 1.7.99.4), encoded by MetaCyc_GJ17_1819_MONOMER.
- (S)-dihydroorotate + L-glutamine residue <-> an ubiquinol + orotate in the intracellular. MNXR63948_i (EC 1.3.5.2, 1.3.99.11), encoded by MetaCyc_GJ17_1977_MONOMER.
- H(+) + NADH(2-) + a trans hexadecenoyl-[acp] <-> a palmitoyl-[acp] + NAD(+) in the intracellular. MNXR23954_i (EC 1.3.1.9), no gene assigned.
- H2O + a palmitoyl-[acp] <-> H(+) + palmitate + holo-[acyl-carrier protein] in the intracellular. MNXR37887_i (EC 3.1.2.14), no gene assigned.
- H2O + a palmitoleoyl-[acp] <-> H(+) + holo-[acyl-carrier protein] + palmitoleate in the intracellular. MNXR37888_i (EC 3.1.2.14), no gene assigned.
- H2O + a stearoyl-[acp] <-> H(+) + stearate + holo-[acyl-carrier protein] in the intracellular. MNXR63775_i (EC 3.1.2.14), no gene assigned.
- a 3-oxo-cis-vaccenoyl-[acp] + CO(2) + holo-[acyl-carrier protein] <-> a palmitoleoyl-[acp] + a malonyl-[acp] in the intracellular. MNXR36778_i (EC 2.3.1.179), no gene assigned.
- H(+) + a trans-Δ3-cis-Δ9-hexadecenoyl-[acp] + NADPH <-> NADP(+) + a palmitoleoyl-[acp] in the intracellular. MNXR20971_i (EC 1.3.1.10), no gene assigned.
- a (1'-hydroxy-3',5'-dioxo-2'-(3''-oxobutanoyl)cyclohexyl)-3,5-dioxohexanethioate-[PKS-acp] + NADPH <-> a (1',5'-dihydroxy-3'-oxo-2'-(3''-oxobutanoyl)cyclohexyl)-3,5-dioxohexanethioate-[PKS-acp] + NADP(+) in the intracellular. MNXR24381_i (EC 1.3.1.-), encoded by MetaCyc_GJ17_456_MONOMER or MetaCyc_GJ17_1126_MONOMER or MetaCyc_GJ17_1143_MONOMER or MetaCyc_GJ17_1367_MONOMER or MetaCyc_GJ17_1814_MONOMER.
- H(+) + a cis,cis-delta11,23-3-oxo-C42:2-[acp] + NADPH <-> a cis,cis-delta11,23-3-hydroxyC42:2-[acp] + NADP(+) in the intracellular. MNXR64075_i (EC 1.1.1.100), encoded by MetaCyc_GJ17_1643_MONOMER.
- H(+) + NADPH + a 3-oxo-dodecanoyl-[acp] <-> a (R)-3-hydroxydodecanoyl-[acp] + NADP(+) in the intracellular. MNXR23874_i (EC 1.1.1.100), encoded by MetaCyc_GJ17_1643_MONOMER.
- H2O + a trans dodec-2-enoyl-[acp] <-> a (R)-3-hydroxydodecanoyl-[acp] in the intracellular. MNXR23875_i (EC 4.2.1.59), no gene assigned.
- H(+) + a cis,cis-delta5,17-3-oxo-C36:2-[acp] + NADPH <-> a cis,cis-delta5,17-3-hydroxyC36:2[acp] + NADP(+) in the intracellular. MNXR64058_i (EC 1.1.1.100), encoded by MetaCyc_GJ17_1643_MONOMER.
- H(+) + a cis,cis-delta17,35-3-oxo-C54:2-[acp] + NADPH <-> a cis,cis-delta17,35-3-hydroxyC54:2-[acp] + NADP(+) in the intracellular. MNXR64025_i (EC 1.1.1.100), encoded by MetaCyc_GJ17_1643_MONOMER.
- H(+) + NADPH + a 3-oxo-decanoyl-[acp] <-> NADP(+) + an (R)-3-hydroxydecanoyl-[acp] in the intracellular. MNXR23871_i (EC 1.1.1.100), encoded by MetaCyc_GJ17_1643_MONOMER.
- H2O + a trans-Δ2-decenoyl-[acp] <-> an (R)-3-hydroxydecanoyl-[acp] in the intracellular. MNXR20342_i (EC 4.2.1.59), no gene assigned.
- H(+) + a cis,cis-delta9,21-3-oxo-C40:2-[acp] + NADPH <-> a cis,cis-delta9,21-3-hydroxyC40:2-[acp] + NADP(+) in the intracellular. MNXR64037_i (EC 1.1.1.100), encoded by MetaCyc_GJ17_1643_MONOMER.
- H(+) + NADPH + a 3-oxo-octanoyl-[acp] <-> a (R)-3-hydroxyoctanoyl-[acp] + NADP(+) in the intracellular. MNXR23868_i (EC 1.1.1.100), encoded by MetaCyc_GJ17_1643_MONOMER.
- H2O + a trans oct-2-enoyl-[acp] <-> a (R)-3-hydroxyoctanoyl-[acp] in the intracellular. MNXR20007_i (EC 4.2.1.59), no gene assigned.
- NADPH + a 3-oxo-behenoyl-[acp] <-> NADP(+) + a (R)-3-hydroxybehenoyl-[acp] in the intracellular. MNXR24442_i (EC 1.1.1.100), encoded by MetaCyc_GJ17_1643_MONOMER.
- H(+) + a cis,cis-delta13,31-3-oxo-C50:2-[acp] + NADPH <-> a cis,cis-delta13,31-3-hydroxy C50:2-[acp] + NADP(+) in the intracellular. MNXR64011_i (EC 1.1.1.100), encoded by MetaCyc_GJ17_1643_MONOMER.
- H(+) + a 3-oxo-cis-Δ5-dodecenoyl-[acp] + NADPH <-> a 3R-hydroxy cis Δ5-dodecenoyl-[acp] + NADP(+) in the intracellular. MNXR24130_i (EC 1.1.1.100), encoded by MetaCyc_GJ17_1643_MONOMER.
- a trans-Δ3-cis-Δ5-dodecenoyl-[acp] + H2O <-> a 3R-hydroxy cis Δ5-dodecenoyl-[acp] in the intracellular. MNXR24131_i (EC 4.2.1.59), no gene assigned.
- H(+) + NADPH + a 3-oxo-myristoyl-[acp] <-> NADP(+) + an (3R)-3-hydroxymyristoyl-[acp] in the intracellular. MNXR23878_i (EC 1.1.1.100), encoded by MetaCyc_GJ17_1643_MONOMER.
- H2O + a trans tetradec-2-enoyl-[acp] <-> an (3R)-3-hydroxymyristoyl-[acp] in the intracellular. MNXR23879_i (EC 4.2.1.59), encoded by MetaCyc_GJ17_1398_MONOMER.
- H(+) + a cis-delta7-3-oxo-C26:1-[acp] + NADPH <-> a cis-delta7-3-hydroxyC26:1-[acp] + NADP(+) in the intracellular. MNXR64052_i (EC 1.1.1.100), encoded by MetaCyc_GJ17_1643_MONOMER.
- H(+) + a cis,cis-delta9,27-3-oxo-C46:2-[acp] + NADPH <-> a cis,cis-delta9,27-3-hydroxyC46:2-[acp] + NADP(+) in the intracellular. MNXR64073_i (EC 1.1.1.100), encoded by MetaCyc_GJ17_1643_MONOMER.
- H(+) + a cis,cis-delta15,27-3-oxo-C46:2-[acp] + NADPH <-> a cis,cis-delta15,27-3-hydroxyC46:2-[acp] + NADP(+) in the intracellular. MNXR64065_i (EC 1.1.1.100), encoded by MetaCyc_GJ17_1643_MONOMER.
- H(+) + a cis,cis-delta19,37-3-oxo-C56:2-[acp] + NADPH <-> a cis,cis-delta19,37-3-hydroxy-C56:2-[acp] + NADP(+) in the intracellular. MNXR64059_i (EC 1.1.1.100), encoded by MetaCyc_GJ17_1643_MONOMER.
- H(+) + a cis-delta15-3-oxo-C34:1-[acp] + NADPH <-> a cis-delta15-3-hydroxyC34:1-[acp] + NADP(+) in the intracellular. MNXR64051_i (EC 1.1.1.100), encoded by MetaCyc_GJ17_1643_MONOMER.
- H(+) + a cis-delta13-3-oxo-C32:1-[acp] + NADPH <-> a cis-delta13-3-hydroxyC32:1-[acp] + NADP(+) in the intracellular. MNXR64039_i (EC 1.1.1.100), encoded by MetaCyc_GJ17_1643_MONOMER.
- H(+) + a 3-oxo-petroslinoyl-[acp] + NADPH <-> a (R)-3-hydroxypetroselinoyl-[acp] + NADP(+) in the intracellular. MNXR23888_i (EC 1.1.1.100), encoded by MetaCyc_GJ17_1643_MONOMER.
- H(+) + a 3-oxo-glutaryl-[acp] methyl ester + NADPH <-> a 3R-hydroxyglutaryl-[acp] methyl ester + NADP(+) in the intracellular. MNXR21506_i (EC 1.1.1.100), encoded by MetaCyc_GJ17_1643_MONOMER.
- H(+) + a cis,cis-delta17,29-3-oxo-C48:2-[acp] + NADPH <-> a cis,cis-delta17,29-3-hydroxyC48:2-[acp] + NADP(+) in the intracellular. MNXR64079_i (EC 1.1.1.100), encoded by MetaCyc_GJ17_1643_MONOMER.
- H(+) + a cis-delta9-3-oxo-C28:1-[acp] + NADPH <-> a cis-delta9-3-hydroxyC28:1-[acp] + NADP(+) in the intracellular. MNXR64035_i (EC 1.1.1.100), encoded by MetaCyc_GJ17_1643_MONOMER.
- H(+) + a cis-delta11-3-oxo-C30:1-[acp] + NADPH <-> a cis-delta11-3-hydroxyC30:1-[acp] + NADP(+) in the intracellular. MNXR64021_i (EC 1.1.1.100), encoded by MetaCyc_GJ17_1643_MONOMER.
- H(+) + NADPH + a 3-oxo-palmitoyl-[acp] <-> an (R)-3-hydroxypalmitoyl-[acp] + NADP(+) in the intracellular. MNXR23882_i (EC 1.1.1.100), encoded by MetaCyc_GJ17_1643_MONOMER.
- H2O + a trans hexadecenoyl-[acp] <-> an (R)-3-hydroxypalmitoyl-[acp] in the intracellular. MNXR20008_i (EC 4.2.1.59), no gene assigned.
- H(+) + a cis-delta21-3-oxo-C40:1-[acp] + NADPH <-> a cis-delta21-3-hydroxyC40:1-[acp] + NADP(+) in the intracellular. MNXR64043_i (EC 1.1.1.100), encoded by MetaCyc_GJ17_1643_MONOMER.
- H(+) + a cis-delta19-3-oxo-C38:1-[acp] + NADPH <-> a cis-delta19-3-hydroxyC38:1-[acp] + NADP(+) in the intracellular. MNXR64012_i (EC 1.1.1.100), encoded by MetaCyc_GJ17_1643_MONOMER.
- H(+) + a cis,cis-delta13,25-3-oxo-C44:2-[acp] + NADPH <-> a cis,cis-delta13,25-3-hydroxyC44:2-[acp] + NADP(+) in the intracellular. MNXR64031_i (EC 1.1.1.100), encoded by MetaCyc_GJ17_1643_MONOMER.
- H(+) + a 3-oxo-cis-vaccenoyl-[acp] + NADPH <-> a (R)-3-hydroxy-cis-vaccenoyl-[acp] + NADP(+) in the intracellular. MNXR23892_i (EC 1.1.1.100), encoded by MetaCyc_GJ17_1643_MONOMER.
- a (R)-3-hydroxy-cis-vaccenoyl-[acp] <-> a cis-vaccen-2-enoyl-[acp] + H2O in the intracellular. MNXR23893_i (EC 4.2.1.59), no gene assigned.
- H(+) + a cis-vaccen-2-enoyl-[acp] + NADPH <-> a cis-vaccenoyl-[acp] + NADP(+) in the intracellular. MNXR23894_i, no gene assigned.
- H(+) + cis-vaccenate + holo-[acyl-carrier protein] <-> a cis-vaccenoyl-[acp] + H2O in the intracellular. MNXR37890_i (EC 3.1.2.14), no gene assigned.
- H(+) + a 3-oxo-cis-Δ7-tetradecenoyl-[acp] + NADPH <-> a 3R-hydroxy cis Δ7-tetradecenoyl-[acp] + NADP(+) in the intracellular. MNXR20965_i (EC 1.1.1.100), encoded by MetaCyc_GJ17_1643_MONOMER.
- a 3R-hydroxy cis Δ7-tetradecenoyl-[acp] <-> a trans-Δ3-cis-Δ7-tetradecenoyl-[acp] + H2O in the intracellular. MNXR20966_i (EC 4.2.1.59), no gene assigned.
- H(+) + a trans-Δ3-cis-Δ7-tetradecenoyl-[acp] + NADPH <-> a cis-Δ7-tetradecenoyl-[acp] + NADP(+) in the intracellular. MNXR20967_i (EC 1.3.1.10), no gene assigned.
- a 3-oxo-cis-Δ9-hexadecenoyl-[acp] + CO(2) + holo-[acyl-carrier protein] <-> a cis-Δ7-tetradecenoyl-[acp] + a malonyl-[acp] in the intracellular. MNXR37316_i (EC 2.3.1.41), encoded by MetaCyc_GJ17_1641_MONOMER.
- a 3-oxo-glutaryl-[acp] methyl ester + CoA + CO(2) <-> a malonyl-[acp] + malonyl-CoA methyl ester in the intracellular. MNXR62388_i (EC 2.3.1.180), no gene assigned.
- a 3-oxo-petroslinoyl-[acp] + CO(2) + holo-[acyl-carrier protein] <-> a Δ4-hexadecenoyl-[acp] + a malonyl-[acp] in the intracellular. MNXR37790_i, no gene assigned.
- a cis-Δ3-decenoyl-[acp] + a malonyl-[acp] <-> a 3-oxo-cis-Δ5-dodecenoyl-[acp] + CO(2) + holo-[acyl-carrier protein] in the intracellular. MNXR37931_i, no gene assigned.
- CO(2) + a 3-oxo-myristoyl-[acp] + holo-[acyl-carrier protein] <-> a dodecanoyl-[acp] + a malonyl-[acp] in the intracellular. MNXR37884_i (EC 2.3.1.41), encoded by MetaCyc_GJ17_1641_MONOMER.
- H(+) + holo-[acyl-carrier protein] + malonyl-CoA <-> CoA + a malonyl-[acp] in the intracellular. MNXR62017_i (EC 2.3.1.39), encoded by MetaCyc_GJ17_1642_MONOMER.
- CO(2) + a 3-oxo-octanoyl-[acp] + holo-[acyl-carrier protein] <-> a malonyl-[acp] + a hexanoyl-[acp] in the intracellular. MNXR37881_i (EC 2.3.1.41), encoded by MetaCyc_GJ17_1641_MONOMER.
- CoA + CO(2) + a 3-oxo-behenoyl-[acp] <-> icosanoyl-CoA(4-) + a malonyl-[acp] in the intracellular. MNXR24531_i (EC 2.3.1.41), encoded by MetaCyc_GJ17_1641_MONOMER.
- CO(2) + a 3-oxo-decanoyl-[acp] + holo-[acyl-carrier protein] <-> an octanoyl-[acp] + a malonyl-[acp] in the intracellular. MNXR37882_i (EC 2.3.1.41), encoded by MetaCyc_GJ17_1641_MONOMER.
- H(+) + NADH(2-) + a trans oct-2-enoyl-[acp] <-> an octanoyl-[acp] + NAD(+) in the intracellular. MNXR23950_i (EC 1.3.1.9), no gene assigned.
- H(+) + an octanoyl-[acp] + malonyl-CoA <-> CoA + CO(2) + a 3-oxo-decanoyl-[acp] in the intracellular. MNXR63794_i (EC 2.3.1.41), encoded by MetaCyc_GJ17_1641_MONOMER.
- H(+) + a dodecanoyl-[acp] + malonyl-CoA <-> CoA + CO(2) + a 3-oxo-myristoyl-[acp] in the intracellular. MNXR63796_i (EC 2.3.1.41), encoded by MetaCyc_GJ17_1641_MONOMER.
- CO(2) + a 3-oxo-dodecanoyl-[acp] + holo-[acyl-carrier protein] <-> a decanoyl-[acp] + a malonyl-[acp] in the intracellular. MNXR37883_i (EC 2.3.1.41), encoded by MetaCyc_GJ17_1641_MONOMER.
- H(+) + NADH(2-) + a trans-Δ2-decenoyl-[acp] <-> a decanoyl-[acp] + NAD(+) in the intracellular. MNXR23951_i (EC 1.3.1.9), no gene assigned.
- H(+) + a decanoyl-[acp] + malonyl-CoA <-> CoA + CO(2) + a 3-oxo-dodecanoyl-[acp] in the intracellular. MNXR63795_i (EC 2.3.1.41), encoded by MetaCyc_GJ17_1641_MONOMER.
- H(+) + a butyryl-[acp] + malonyl-CoA <-> CoA + CO(2) + a 3-oxo-hexanoyl-[acp] in the intracellular. MNXR63792_i (EC 2.3.1.41), encoded by MetaCyc_GJ17_1641_MONOMER.
- H(+) + NADPH + a 3-oxo-hexanoyl-[acp] <-> an (R)-3-hydroxyhexanoyl-[acp] + NADP(+) in the intracellular. MNXR23864_i (EC 1.1.1.100), no gene assigned.
- H2O + a trans hex-2-enoyl-[acp] <-> an (R)-3-hydroxyhexanoyl-[acp] in the intracellular. MNXR23865_i (EC 4.2.1.59), no gene assigned.
- H(+) + a cis,cis-delta19,31-3-oxo-C50:2-[acp] + NADPH <-> a cis,cis-delta19,31-3-hydroxyC50:2-[acp] + NADP(+) in the intracellular. MNXR64091_i (EC 1.1.1.100), encoded by MetaCyc_GJ17_1643_MONOMER.
- H(+) + a cis,cis-delta11,29-3-oxo-C48:2-[acp] + NADPH <-> a cis,cis-delta11,29-3-hydroxy C48:2-[acp] + NADP(+) in the intracellular. MNXR64085_i (EC 1.1.1.100), encoded by MetaCyc_GJ17_1643_MONOMER.
- H(+) + a cis,cis-delta21,39-3-oxo-C58:2-[acp] + NADPH <-> a cis,cis-delta21,39-3-hydroxyC58:2-[acp] + NADP(+) in the intracellular. MNXR64074_i (EC 1.1.1.100), encoded by MetaCyc_GJ17_1643_MONOMER.
- H(+) + a cis,cis-delta7,19-3-oxo-C38:2-[acp] + NADPH <-> a cis,cis-delta7,19-3-hydroxyC38:2-[acp] + NADP(+) in the intracellular. MNXR64040_i (EC 1.1.1.100), encoded by MetaCyc_GJ17_1643_MONOMER.